Gut microbiome atlas model msp_1160: genome-scale metabolic model of [Clostridiaceae] bacterium CIM:MAG 987 / [Clostridium] sp. CAG:533 (metagenomic species pangenome msp_1160)
An automatically built model of a metagenomic species pangenome from the Human Gut Microbiome Atlas. It has no gene rules.

The model has 1031 reactions, 1104 metabolites and 0 genes. Metabolites by compartment: cytosol 979, boundary 124, extracellularC 1.
The model file names no subsystems; reactions are grouped by the subsystem or pathway that their identifiers have in BiGG, VMH, KEGG or MetaCyc, so a group may be only a fragment of its pathway.

Subsystems (reactions, genes):
- Reactions with no subsystem: 342, 0
- Transport: 135, 0
- Exchange and demand reactions: 117, 0
- Pyrimidine metabolism: 33, 0
- Purine metabolism: 32, 0
- Aminoacyl-tRNA biosynthesis: 17, 0
- Glycine, serine and threonine metabolism: 15, 0
- Cysteine and methionine metabolism: 14, 0
- Glycolysis / Gluconeogenesis: 14, 0
- Fatty acid biosynthesis: 13, 0
- Galactose metabolism: 12, 0
- One carbon pool by folate: 12, 0
- Terpenoid backbone biosynthesis: 12, 0
- Porphyrin and chlorophyll metabolism: 11, 0
- Glycerolipid metabolism: 11, 0
- Nicotinate and nicotinamide metabolism: 10, 0
- Phenylalanine, tyrosine and tryptophan biosynthesis: 10, 0
- Peptidoglycan biosynthesis: 10, 0
- Pyruvate metabolism: 9, 0
- Alanine, aspartate and glutamate metabolism: 9, 0
- Lysine biosynthesis: 9, 0
- Arginine and proline metabolism: 9, 0
- Pentose phosphate pathway: 9, 0
- Amino sugar and nucleotide sugar metabolism: 8, 0
- Thiamine metabolism: 8, 0
- Phenylalanine metabolism: 8, 0
- Butanoate metabolism: 7, 0
- Glycerophospholipid metabolism: 6, 0
- Riboflavin metabolism: 5, 0
- Starch and sucrose metabolism: 4, 0
- Pantothenate and CoA biosynthesis: 4, 0
- Streptomycin biosynthesis: 4, 0
- Ubiquinone and other terpenoid-quinone biosynthesis: 4, 0
- Fructose and mannose metabolism: 4, 0
- Primary bile acid biosynthesis: 4, 0
- Steroid hormone biosynthesis: 4, 0
- Drug metabolism - other enzymes: 4, 0
- Taurine and hypotaurine metabolism: 3, 0
- D-Glutamine and D-glutamate metabolism: 3, 0
- Glyoxylate and dicarboxylate metabolism: 3, 0
- beta-Alanine metabolism: 3, 0
- Tryptophan metabolism: 3, 0
- Sphingolipid metabolism: 3, 0
- Vitamin B6 metabolism: 2, 0
- D-Alanine metabolism: 2, 0
- Synthesis and degradation of ketone bodies: 2, 0
- Glutathione metabolism: 2, 0
- Sulfur metabolism: 2, 0
- Carbon fixation in photosynthetic organisms: 2, 0
- Propanoate metabolism: 2, 0
- Biotin metabolism: 2, 0
- Histidine metabolism: 2, 0
- Inositol phosphate metabolism: 2, 0
- Nitrogen metabolism: 2, 0
- Benzoate degradation: 2, 0
- Folate biosynthesis: 2, 0
- Selenocompound metabolism: 2, 0
- Aminobenzoate degradation: 2, 0
- Styrene degradation: 2, 0
- Lipopolysaccharide biosynthesis: 2, 0
- Butirosin and neomycin biosynthesis: 2, 0
- adenosylcobalamin biosynthesis II (aerobic): 2, 0
- (aminomethyl)phosphonate degradation: 1, 0
- Tropane, piperidine and pyridine alkaloid biosynthesis: 1, 0
- pyruvate fermentation to acetate and lactate I: 1, 0
- superoxide radicals degradation: 1, 0
- Citrate cycle (TCA cycle): 1, 0
- Methane metabolism: 1, 0
- Pentose and glucuronate interconversions: 1, 0
- sedoheptulose bisphosphate bypass: 1, 0
- homospermidine biosynthesis: 1, 0
- L-lysine biosynthesis I: 1, 0
- Lysine degradation: 1, 0
- superpathway of seleno-compound metabolism: 1, 0
- D-Arginine and D-ornithine metabolism: 1, 0
- lactose degradation II: 1, 0
- Chlorocyclohexane and chlorobenzene degradation: 1, 0
- Ethylbenzene degradation: 1, 0
- poly(ribitol phosphate) wall teichoic acid biosynthesis I (B. subtilis): 1, 0
- acetyl-CoA fermentation to butanoate II: 1, 0
- Xylene degradation: 1, 0
- Isoflavonoid biosynthesis: 1, 0
- Phenylpropanoid biosynthesis: 1, 0
- Biosynthesis of ansamycins: 1, 0
- long-chain fatty acid activation: 1, 0
- N-Glycan biosynthesis: 1, 0
- Fatty Acid Degradation: 1, 0
- Ether lipid metabolism: 1, 0
- Glycosphingolipid biosynthesis - ganglio series: 1, 0
- UREA CYCLE: 1, 0
- vancomycin resistance I: 1, 0
- Ascorbate and aldarate metabolism: 1, 0
- Biosynthesis of unsaturated fatty acids: 1, 0
- enterobacterial common antigen biosynthesis: 1, 0
- Drug metabolism - cytochrome P450: 1, 0
- Phosphonate and phosphinate metabolism: 1, 0
- ATP biosynthesis: 1, 0
- L-leucine degradation I: 1, 0

Biomass reaction Biomass_Bacteria: 54.613 H2O + 59.98 ATP + 0.001787 NAD + 4.5e-05 NADH + 0.000335 NADPH + 0.000112 NADP + 0.000168 CoA + 0.01128 NH3 + 0.000223 FAD + 0.000223 Pyridoxal phosphate + 0.000223 S-Adenosyl-L-methionine + 0.000279 Acetyl-CoA + 0.2557 L-Glutamate + 0.000223 Heme + 0.003008 Mn2+ + 0.5953 Glycine + 0.003008 Zn2+ + 0.4991 L-Alanine + 0.2091 GTP + 0.3334 L-Lysine + 0.2342 L-Aspartate + 0.000223 GSH + 0.00376 Sulfate + 0.2874 L-Arginine + 0.1298 CTP + 0.2557 L-Glutamine + 0.2097 L-Serine + 0.000223 TPP + 0.003008 Cu2+ + 0.1493 L-Methionine + 0.1401 UTP + 0.004512 Ca2+ + 0.05523 L-Tryptophan + 0.18 L-Phenylalanine + 0.134 L-Tyrosine + 3.1e-05 Malonyl-CoA + 9.8e-05 Succinyl-CoA + 0.08899 L-Cysteine + 0.000223 Tetrahydrofolate + 0.004512 Cl- + 0.4378 L-Leucine + 0.02481 dATP + 0.03327 Putrescine + 0.0921 L-Histidine + 0.000223 5-10-Methylenetetrahydrofolate + 0.2148 L-Proline + 0.2342 L-Asparagine + 0.003008 Co2+ + 0.4119 L-Valine + 0.2465 L-Threonine + 0.000223 10-Formyltetrahydrofolate + 0.000223 Chorismate + 0.000223 Riboflavin + 0.02561 dGTP + 0.007519 Mg + 0.006744 Spermidine + 0.2823 L-Isoleucine + 0.000223 5-Methyltetrahydrofolate + 0.02561 dCTP + 0.02481 TTP + 0.000223 Siroheme + 5.5e-05 Bactoprenyl diphosphate + 0.006767 Fe2+ + 0.006767 fe3 + 0.001345 two linked disacharide tripeptide murein units (uncrosslinked, middle of chain) + 0.000605 two disacharide linked murein units, tripeptide crosslinked tetrapeptide (A2pm->D-ala) (middle of chain) + 0.005381 two linked disacharide tetrapeptide murein units (uncrosslinked, middle of chain) + 0.005448 two disacharide linked murein units, tetrapeptide corsslinked tetrapeptide (A2pm->D-ala) (middle of chain) + 0.000673 three disacharide linked murein units (tetrapeptide crosslinked tetrapeptide (A2pm->D-ala) & tetrapeptide corsslinked tetrapeptide (A2pm->D-ala)) (middle of chain) => 59.81 ADP + 58.8062 Phosphate + 0.7498 PPi + 59.81 H+ + Biomass